One subsystem of Path2Models BMID000000141797, a genome-scale metabolic model of Streptococcus uberis (strain ATCC BAA-854 / 0140J): 18 reactions and 20 genes.
The model assigns no subsystems; reactions are grouped by the KEGG pathway of their KEGG reaction, so a group may be only a fragment of its pathway. Arrows are two-way because the pipeline did not curate directions.

1. pyruvate:pyruvate acetaldehydetransferase (decarboxylating), EC 2.2.1.6, 4.1.3.18
   H(+) + 2 pyruvate <=> CO(2) + 2-acetyllactate  (intracellular)
   Genes: SUB1113 or MetaCyc_GJ7D_1150_MONOMER
   KEGG R00006, R00226

2. 2,3-Dihydroxy-3-methylbutanoate:NADP+ oxidoreductase (isomerizing), EC 1.1.1.86
   H(+) + 2-acetyllactate + NADPH <=> NADP(+) + 2,3-dihydroxy-3-methylbutanoate  (intracellular)
   KEGG R03051, R04439

3. 2,3-Dihydroxy-3-methylbutanoate hydro-lyase, EC 4.2.1.9
   2,3-dihydroxy-3-methylbutanoate <=> H2O + 3-methyl-2-oxobutanoate  (intracellular)
   KEGG R01209, R04441

4. L-Valine:2-oxoglutarate aminotransferase, EC 2.6.1.42, 2.6.1.6
   3-methyl-2-oxobutanoate + L-glutamate <=> L-valine zwitterion + 2-oxoglutarate  (intracellular)
   Genes: SUB1010 or SUB1529 or MetaCyc_GJ7D_1052_MONOMER
   KEGG R01214

5. 5,10-Methylenetetrahydrofolate:3-methyl-2-oxobutanoate hydroxymethyltransferase, EC 2.1.2.11
   (6R)-5,10-methylenetetrahydrofolate + H2O + 3-methyl-2-oxobutanoate <=> (6S)-5,6,7,8-tetrahydrofolate + 2-dehydropantoate  (intracellular)
   KEGG R01226

6. (R)-Pantoate:NADP+ 2-oxidoreductase, EC 1.1.1.169
   H(+) + NADPH + 2-dehydropantoate <=> NADP(+) + (R)-pantoate  (intracellular)
   Genes: SUB0747 or MetaCyc_GJ7D_790_MONOMER
   KEGG R02472

7. (R)-Pantoate:beta-alanine ligase (AMP-forming), EC 6.3.2.1
   H(+) + diphosphate(3-) + AMP + (R)-pantothenate <=> beta-alanine zwitterion + ATP + (R)-pantoate  (intracellular)
   Genes: MetaCyc_GJ7D_753_MONOMER
   KEGG R02473

8. N-[(R)-4'-Phosphopantothenoyl]-L-cysteine carboxy-lyase, EC 4.1.1.36
   H(+) + N-[(R)-4-phosphonatopantothenoyl]-L-cysteinate <=> CO(2) + D-pantetheine 4'-phosphate  (intracellular)
   Genes: SUB0944 or MetaCyc_GJ7D_982_MONOMER
   KEGG R03269

9. ATP:pantothenate 4'-phosphotransferase, EC 2.7.1.33, 2.7.1.34
   H(+) + D-pantetheine 4'-phosphate + ADP <=> pantetheine + ATP  (intracellular)
   Genes: SUB0955
   KEGG R02971

10. ATP:pantetheine-4'-phosphate adenylyltransferase, EC 2.7.7.3
   H(+) + ATP + D-pantetheine 4'-phosphate <=> diphosphate(3-) + 3'-dephospho-CoA(2-)  (intracellular)
   Genes: SUB1314 or MetaCyc_GJ7D_1349_MONOMER
   KEGG R03035

11. ATP:dephospho-CoA 3'-phosphotransferase, EC 2.7.1.24
   H(+) + CoA + ADP <=> ATP + 3'-dephospho-CoA(2-)  (intracellular)
   Genes: SUB0518 or MetaCyc_GJ7D_559_MONOMER
   KEGG R00130

12. Dephospho-CoA nucleotidohydrolase, EC 3.6.1.9
   H2O + 3'-dephospho-CoA(2-) <=> 2 H(+) + AMP + D-pantetheine 4'-phosphate  (intracellular)
   Genes: SUB1314
   KEGG R03036

13. [Acyl-carrier-protein] 4'-pantetheine-phosphohydrolase, EC 3.1.4.14
   H2O + holo-[acyl-carrier protein] <=> apo-[acyl-carrier protein] + D-pantetheine 4'-phosphate  (intracellular)
   KEGG R01623

14. CoA:apo-[acyl-carrier-protein] pantetheinephosphotransferase, EC 2.7.8.-, 2.7.8.7
   CoA + apo-[acyl-carrier protein] <=> adenosine 3',5'-bisphosphate + holo-[acyl-carrier protein]  (intracellular)
   Genes: SUB1536 or MetaCyc_GJ7D_1577_MONOMER
   KEGG R01625

15. (R)-4'-Phosphopantothenate:L-cysteine ligase, EC 6.3.2.5
   H(+) + diphosphate(3-) + AMP + N-[(R)-4-phosphonatopantothenoyl]-L-cysteinate <=> ATP + (R)-4'-phosphopantothenate + L-cysteine zwitterion  (intracellular)
   Genes: SUB0943
   KEGG R04230

16. (R)-4'-Phosphopantothenate:L-cysteine ligase, EC 6.3.2.5
   (R)-4'-phosphopantothenate + L-cysteine zwitterion + CTP(3-) <=> H(+) + diphosphate(3-) + CMP + N-[(R)-4-phosphonatopantothenoyl]-L-cysteinate  (intracellular)
   Genes: SUB0943 or MetaCyc_GJ7D_981_MONOMER
   KEGG R04231

17. ATP:pantothenate 4'-phosphotransferase, EC 2.7.1.33
   H(+) + N-[(R)-4-phosphonatopantothenoyl]-L-cysteinate + ADP <=> ATP + N-[(R)-pantothenoyl]-L-cysteinate  (intracellular)
   Genes: SUB0955
   KEGG R04391

18. ATP:pantothenate 4'-phosphotransferase, EC 2.7.1.33
   H(+) + (R)-4'-phosphopantothenate + ADP <=> ATP + (R)-pantothenate  (intracellular)
   Genes: SUB0955 or MetaCyc_GJ7D_993_MONOMER
   KEGG R03018

Genes: SUB1010, SUB1529, MetaCyc_GJ7D_1052_MONOMER, SUB1113, MetaCyc_GJ7D_1150_MONOMER, SUB0518, MetaCyc_GJ7D_559_MONOMER, SUB1536, MetaCyc_GJ7D_1577_MONOMER, SUB0955, SUB0944, MetaCyc_GJ7D_982_MONOMER, SUB0943, MetaCyc_GJ7D_981_MONOMER, MetaCyc_GJ7D_993_MONOMER, SUB0747, MetaCyc_GJ7D_790_MONOMER, SUB1314, MetaCyc_GJ7D_1349_MONOMER, MetaCyc_GJ7D_753_MONOMER

Subsystem: Pantothenate and CoA biosynthesis